A KEGG organism pathway
Organism: Aquabacter sp. L1I39 (Prokaryotes > Bacteria > Alphaproteobacteria > Aquabacter)
The steps and any description are KEGG's general ones. This genome's genes are matched to them by orthology.

Reaction sequence 1:
1. Benzoate => (1R,6S)-1,6-Dihydroxycyclohexa-2,4-diene-1-carboxylate. Benzoate + NADH + H+ + Oxygen <=> (1R,6S)-1,6-Dihydroxycyclohexa-2,4-diene-1-carboxylate + NAD+ (R05621, EC 1.14.12.10). Catalysed by benzoate/toluate 1,2-dioxygenase subunit alpha: J5J86_05670; benzoate/toluate 1,2-dioxygenase subunit beta: benB (J5J86_05665); benzoate/toluate 1,2-dioxygenase reductase component: J5J86_05660.
2. (1R,6S)-1,6-Dihydroxycyclohexa-2,4-diene-1-carboxylate => Catechol. (1R,6S)-1,6-Dihydroxycyclohexa-2,4-diene-1-carboxylate + NAD+ <=> Catechol + NADH + CO2 + H+ (R00813, EC 1.3.1.25). Catalysed by dihydroxycyclohexadiene carboxylate dehydrogenase: J5J86_05655.
3. New starting compound: Toluate => cis-1,2-Dihydroxy-4-methylcyclohexa-3,5-diene-1-carboxylate. Toluate + Oxygen + NADH + H+ <=> cis-1,2-Dihydroxy-4-methylcyclohexa-3,5-diene-1-carboxylate + NAD+ (R05290, EC 1.14.12.-). Catalysed by benzoate/toluate 1,2-dioxygenase subunit alpha: J5J86_05670; benzoate/toluate 1,2-dioxygenase subunit beta: benB; benzoate/toluate 1,2-dioxygenase reductase component: J5J86_05660.
4. cis-1,2-Dihydroxy-4-methylcyclohexa-3,5-diene-1-carboxylate => 4-Methylcatechol. cis-1,2-Dihydroxy-4-methylcyclohexa-3,5-diene-1-carboxylate + NAD+ <=> 4-Methylcatechol + CO2 + NADH + H+ (R05292, EC 1.3.1.67). Catalysed by dihydroxycyclohexadiene carboxylate dehydrogenase: J5J86_05655.
5. New starting compound: o-Toluate => 1,2-Dihydroxy-6-methylcyclohexa-3,5-dienecarboxylate. o-Toluate + Oxygen + NADH + H+ <=> 1,2-Dihydroxy-6-methylcyclohexa-3,5-dienecarboxylate + NAD+ (R05428, EC 1.14.12.-). Catalysed by benzoate/toluate 1,2-dioxygenase subunit alpha: J5J86_05670; benzoate/toluate 1,2-dioxygenase subunit beta: benB; benzoate/toluate 1,2-dioxygenase reductase component: J5J86_05660.
6. 1,2-Dihydroxy-6-methylcyclohexa-3,5-dienecarboxylate => 2,3-Dihydroxytoluene. 1,2-Dihydroxy-6-methylcyclohexa-3,5-dienecarboxylate + NAD+ <=> 2,3-Dihydroxytoluene + NADH + CO2 + H+ (R05314, EC 1.3.1.68). Catalysed by dihydroxycyclohexadiene carboxylate dehydrogenase: J5J86_05655.
7. New starting compound: m-Methylbenzoate => 1,6-Dihydroxy-5-methylcyclohexa-2,4-dienecarboxylate. m-Methylbenzoate + NADH + Oxygen + H+ <=> 1,6-Dihydroxy-5-methylcyclohexa-2,4-dienecarboxylate + NAD+ (R05665, EC 1.14.12.-). Catalysed by benzoate/toluate 1,2-dioxygenase subunit alpha: J5J86_05670; benzoate/toluate 1,2-dioxygenase subunit beta: benB; benzoate/toluate 1,2-dioxygenase reductase component: J5J86_05660.
8. 1,6-Dihydroxy-5-methylcyclohexa-2,4-dienecarboxylate => 2,3-Dihydroxytoluene. 1,6-Dihydroxy-5-methylcyclohexa-2,4-dienecarboxylate + NAD+ <=> 2,3-Dihydroxytoluene + CO2 + NADH + H+ (R05309, EC 1.3.1.-). Catalysed by dihydroxycyclohexadiene carboxylate dehydrogenase: J5J86_05655.

Reaction sequence 2:
1. Catechol => cis,cis-Muconate. Catechol + Oxygen <=> cis,cis-Muconate (R00817, EC 1.13.11.1). Catalysed by catechol 1,2-dioxygenase: catA (J5J86_05675).
2. cis,cis-Muconate <=> (S)-5-Oxo-2,5-dihydrofuran-2-acetate (R06989, EC 5.5.1.1). Catalysed by muconate cycloisomerase: J5J86_05680.
3. (S)-5-Oxo-2,5-dihydrofuran-2-acetate <=> 2-Oxo-2,3-dihydrofuran-5-acetate (R06990, EC 5.3.3.4). Catalysed by muconolactone D-isomerase: catC (J5J86_07235).
4. 2-Oxo-2,3-dihydrofuran-5-acetate => 3-Oxoadipate. 2-Oxo-2,3-dihydrofuran-5-acetate + H2O <=> 3-Oxoadipate (R02991, EC 3.1.1.24). Catalysed by 3-oxoadipate enol-lactonase: pcaD (J5J86_02750), pcaD (J5J86_07265), pcaD (J5J86_15520), pcaD (J5J86_19385).

Further reactions:
- Catechol => 2-Hydroxymuconate semialdehyde. Catechol + Oxygen <=> 2-Hydroxymuconate semialdehyde (R00816, EC 1.13.11.2). Catalysed by catechol 2,3-dioxygenase: J5J86_17220.
- 2-Hydroxymuconate <=> gamma-Oxalocrotonate (R03966, EC 5.3.2.6). Catalysed by 4-oxalocrotonate tautomerase: J5J86_01305, J5J86_06245.
- 4-Methylcatechol => 2-Hydroxy-5-methyl-cis,cis-muconic semialdehyde. 4-Methylcatechol + Oxygen <=> 2-Hydroxy-5-methyl-cis,cis-muconic semialdehyde (R05295, EC 1.13.11.2). Catalysed by catechol 2,3-dioxygenase: J5J86_17220.
- 2-Hydroxy-5-methyl-cis,cis-muconate <=> 2-Oxo-5-methyl-cis-muconate (R05389, EC 5.3.2.6). Catalysed by 4-oxalocrotonate tautomerase: J5J86_01305, J5J86_06245.
- trans-Cinnamate => cis-3-(3-Carboxyethenyl)-3,5-cyclohexadiene-1,2-diol. trans-Cinnamate + Oxygen + NADH + H+ <=> cis-3-(3-Carboxyethenyl)-3,5-cyclohexadiene-1,2-diol + NAD+ (R06783, EC 1.14.12.19). Catalysed by 3-phenylpropionate/trans-cinnamate dioxygenase ferredoxin reductase component: J5J86_14905.
- trans-3-Hydroxycinnamate => trans-2,3-Dihydroxycinnamate. trans-3-Hydroxycinnamate + Oxygen + NADH + H+ <=> trans-2,3-Dihydroxycinnamate + H2O + NAD+ (R06787, EC 1.14.13.127). Catalysed by 3-(3-hydroxy-phenyl)propionate hydroxylase: J5J86_14460, J5J86_22345.
- 2-Hydroxy-5-carboxymethylmuconate semialdehyde => 5-Carboxymethyl-2-hydroxymuconate. 2-Hydroxy-5-carboxymethylmuconate semialdehyde + NAD+ + H2O <=> 5-Carboxymethyl-2-hydroxymuconate + NADH + H+ (R04418, EC 1.2.1.60). Catalysed by 5-carboxymethyl-2-hydroxymuconic-semialdehyde dehydrogenase: hpaE (J5J86_14850).
- 5-Carboxymethyl-2-hydroxymuconate <=> 5-Carboxy-2-oxohept-3-enedioate (R04379, EC 5.3.3.10). Catalysed by 5-carboxymethyl-2-hydroxymuconate isomerase: J5J86_14855.
- 4-Methylcatechol => 3-Methyl-cis,cis-hexadienedioate. 4-Methylcatechol + Oxygen <=> 3-Methyl-cis,cis-hexadienedioate (R05299, EC 1.13.11.1). Catalysed by catechol 1,2-dioxygenase: catA.
- 3-Methyl-cis,cis-hexadienedioate <=> 3-Methylmuconolactone (R09229, EC 5.5.1.1). Catalysed by muconate cycloisomerase: J5J86_05680.
- Toluate => cis-1,2-Dihydroxy-4-methylcyclohexa-3,5-diene-1-carboxylate. Toluate + Oxygen + NADPH + H+ <=> cis-1,2-Dihydroxy-4-methylcyclohexa-3,5-diene-1-carboxylate + NADP+ (R05291, EC 1.14.12.-). Catalysed by benzoate/toluate 1,2-dioxygenase subunit alpha: J5J86_05670; benzoate/toluate 1,2-dioxygenase subunit beta: benB; benzoate/toluate 1,2-dioxygenase reductase component: J5J86_05660.
- cis-1,2-Dihydroxy-4-methylcyclohexa-3,5-diene-1-carboxylate => 4-Methylcatechol. cis-1,2-Dihydroxy-4-methylcyclohexa-3,5-diene-1-carboxylate + NADP+ <=> 4-Methylcatechol + CO2 + NADPH + H+ (R05293, EC 1.3.1.67). Catalysed by dihydroxycyclohexadiene carboxylate dehydrogenase: J5J86_05655.
- 2-Carboxy-2,5-dihydro-5-oxofuran-2-acetate => 2-Oxo-2,3-dihydrofuran-5-acetate. 2-Carboxy-2,5-dihydro-5-oxofuran-2-acetate <=> 2-Oxo-2,3-dihydrofuran-5-acetate + CO2 (R03470, EC 4.1.1.44). Catalysed by 4-carboxymuconolactone decarboxylase: J5J86_11705, J5J86_14665.
- Benzoate => (1R,6S)-1,6-Dihydroxycyclohexa-2,4-diene-1-carboxylate. Benzoate + NADPH + H+ + Oxygen <=> (1R,6S)-1,6-Dihydroxycyclohexa-2,4-diene-1-carboxylate + NADP+ (R05622, EC 1.14.12.10). Catalysed by benzoate/toluate 1,2-dioxygenase subunit alpha: J5J86_05670; benzoate/toluate 1,2-dioxygenase subunit beta: benB; benzoate/toluate 1,2-dioxygenase reductase component: J5J86_05660.
- 2,3-Dihydroxytoluene => 2-Hydroxy-6-keto-2,4-heptadienoate. 2,3-Dihydroxytoluene + Oxygen <=> 2-Hydroxy-6-keto-2,4-heptadienoate (R04089, EC 1.13.11.2). Catalysed by catechol 2,3-dioxygenase: J5J86_17220.
- Phenol => 4-Hydroxybenzoate. 4-Hydroxybenzoate <=> Phenol + CO2 (R01238, EC 4.1.1.61). Catalysed by flavin prenyltransferase: J5J86_15475.
- epsilon-Caprolactone => 6-Hydroxyhexanoic acid. epsilon-Caprolactone + H2O <=> 6-Hydroxyhexanoic acid (R03751, EC 3.1.1.17). Catalysed by gluconolactonase: J5J86_15635.
- 4-Hydroxyphenylacetate => 3,4-Dihydroxyphenylacetate. 4-Hydroxyphenylacetate + Oxygen + NADH + H+ <=> 3,4-Dihydroxyphenylacetate + NAD+ + H2O (R02698, EC 1.14.14.9). Catalysed by 4-hydroxyphenylacetate 3-monooxygenase: J5J86_09760, J5J86_14865.
- 3-Vinylcatechol => 2-Hydroxy-6-oxoocta-2,4,7-trienoate. 3-Vinylcatechol + Oxygen <=> 2-Hydroxy-6-oxoocta-2,4,7-trienoate (R05404, EC 1.13.11.2). Catalysed by catechol 2,3-dioxygenase: J5J86_17220.
- 2-Chloromaleylacetate => 2-Maleylacetate. 2-Chloromaleylacetate + NADH <=> 2-Maleylacetate + NAD+ + Cl- (R05355, EC 1.3.1.32). Catalysed by maleylacetate reductase: J5J86_10270.
- 3-(3-Hydroxyphenyl)propanoic acid => 3-(2,3-Dihydroxyphenyl)propanoate. 3-(3-Hydroxyphenyl)propanoic acid + Oxygen + NADH + H+ <=> 3-(2,3-Dihydroxyphenyl)propanoate + H2O + NAD+ (R06786, EC 1.14.13.127). Catalysed by 3-(3-hydroxy-phenyl)propionate hydroxylase: J5J86_14460, J5J86_22345.
- Phenylpropanoate => cis-3-(Carboxy-ethyl)-3,5-cyclo-hexadiene-1,2-diol. Phenylpropanoate + Oxygen + NADH + H+ <=> cis-3-(Carboxy-ethyl)-3,5-cyclo-hexadiene-1,2-diol + NAD+ (R06782, EC 1.14.12.19). Catalysed by 3-phenylpropionate/trans-cinnamate dioxygenase ferredoxin reductase component: J5J86_14905.
- 1-Hydroxymethylnaphthalene => 1-Naphthaldehyde. 1-Hydroxymethylnaphthalene + NAD+ <=> 1-Naphthaldehyde + NADH + H+ (R06917, EC 1.1.1.1). Catalysed by S-(hydroxymethyl)glutathione dehydrogenase / alcohol dehydrogenase: J5J86_12475; alcohol dehydrogenase, propanol-preferring: adhP (J5J86_10190), J5J86_19340.
- (2-Naphthyl)methanol => 2-Naphthaldehyde. (2-Naphthyl)methanol + NAD+ <=> 2-Naphthaldehyde + NADH + H+ (R06927, EC 1.1.1.1). Catalysed by S-(hydroxymethyl)glutathione dehydrogenase / alcohol dehydrogenase: J5J86_12475; alcohol dehydrogenase, propanol-preferring: adhP, J5J86_19340.
- 2-Bromomaleylacetate => 2-Maleylacetate. 2-Bromomaleylacetate + NADH + H+ <=> 2-Maleylacetate + NAD+ + Bromide (R07781, EC 1.3.1.32). Catalysed by maleylacetate reductase: J5J86_10270.
- 2-Fluorobenzoate => 6-Fluorocyclohexadiene-cis,cis-1,2-diol-1-carboxylate. 2-Fluorobenzoate + NADH + H+ + Oxygen <=> 6-Fluorocyclohexadiene-cis,cis-1,2-diol-1-carboxylate + NAD+ (R08101, EC 1.14.12.10). Catalysed by benzoate/toluate 1,2-dioxygenase subunit alpha: J5J86_05670; benzoate/toluate 1,2-dioxygenase subunit beta: benB; benzoate/toluate 1,2-dioxygenase reductase component: J5J86_05660.
- 3-Fluorobenzoate => 5-Fluorocyclohexadiene-cis,cis-1,2-diol-1-carboxylate. 3-Fluorobenzoate + NADH + H+ + Oxygen <=> 5-Fluorocyclohexadiene-cis,cis-1,2-diol-1-carboxylate + NAD+ (R08109, EC 1.14.12.10). Catalysed by benzoate/toluate 1,2-dioxygenase subunit alpha: J5J86_05670; benzoate/toluate 1,2-dioxygenase subunit beta: benB; benzoate/toluate 1,2-dioxygenase reductase component: J5J86_05660.
- 5-Fluorocyclohexadiene-cis,cis-1,2-diol-1-carboxylate => 4-Fluorocatechol. 5-Fluorocyclohexadiene-cis,cis-1,2-diol-1-carboxylate + NAD+ <=> 4-Fluorocatechol + NADH + CO2 + H+ (R08112, EC 1.3.1.25). Catalysed by dihydroxycyclohexadiene carboxylate dehydrogenase: J5J86_05655.
- 4-Fluorobenzoate => 4-Fluorocyclohexadiene-cis,cis-1,2-diol-1-carboxylate. 4-Fluorobenzoate + NADH + H+ + Oxygen <=> 4-Fluorocyclohexadiene-cis,cis-1,2-diol-1-carboxylate + NAD+ (R08110, EC 1.14.12.10). Catalysed by benzoate/toluate 1,2-dioxygenase subunit alpha: J5J86_05670; benzoate/toluate 1,2-dioxygenase subunit beta: benB; benzoate/toluate 1,2-dioxygenase reductase component: J5J86_05660.
- 4-Fluorocyclohexadiene-cis,cis-1,2-diol-1-carboxylate => 4-Fluorocatechol. 4-Fluorocyclohexadiene-cis,cis-1,2-diol-1-carboxylate + NAD+ <=> 4-Fluorocatechol + NADH + CO2 + H+ (R08113, EC 1.3.1.25). Catalysed by dihydroxycyclohexadiene carboxylate dehydrogenase: J5J86_05655.

This pathway is Degradation of aromatic compounds - Aquabacter sp. L1I39.
KEGG pathway aqi01220
Class: Pathway map

Microorganisms are known to be capable of degrading diverse chemical substances including man-made chemicals in the environment that are mostly aromatic compounds. This diagram illustrates combination patterns of reaction modules for biodegradation of aromatic compounds, consisting of three main types of ring dihydroxylation modules, followed by meta- or ortho-cleavage modules, together with an optional preprocessing module for converting methyl group to carboxyl group on the aromatic ring.

Modules complete in this genome:
- Benzoate degradation, benzoate => catechol / methylbenzoate => methylcatechol (M00551)
- Catechol ortho-cleavage, catechol => 3-oxoadipate (M00568)
